# Microbial metabolism in diverse environments - Rhodococcus oxybenzonivorans (part 4 of 4)
KEGG pathway roz01120
Organism: Rhodococcus oxybenzonivorans (Prokaryotes > Bacteria > Actinomycetota > Rhodococcus)
Derived from the reference map by orthology, which does not show that the pathway is active here.
Only part of this genome's gene assignments is listed here.

Further reactions
  2,3,4,5-Tetrahydrodipicolinate <=> (2S,4S)-4-Hydroxy-2,3,4,5-tetrahydrodipicolinate. 2,3,4,5-Tetrahydrodipicolinate + NAD+ + H2O <=> (2S,4S)-4-Hydroxy-2,3,4,5-tetrahydrodipicolinate + NADH + H+ (R04198, EC 1.17.1.8). Catalysed by 4-hydroxy-tetrahydrodipicolinate reductase: CBI38_02415, CBI38_17615.
  2,3,4,5-Tetrahydrodipicolinate <=> (2S,4S)-4-Hydroxy-2,3,4,5-tetrahydrodipicolinate. 2,3,4,5-Tetrahydrodipicolinate + NADP+ + H2O <=> (2S,4S)-4-Hydroxy-2,3,4,5-tetrahydrodipicolinate + NADPH + H+ (R04199, EC 1.17.1.8). Catalysed by 4-hydroxy-tetrahydrodipicolinate reductase: CBI38_02415, CBI38_17615.
  3-Chloro-cis,cis-muconate <=> Protoanemonin. 3-Chloro-cis,cis-muconate <=> Protoanemonin + Hydrochloric acid + CO2 (R05390, EC 5.5.1.1). Catalysed by muconate cycloisomerase: CBI38_27060.
  Protoanemonin <=> cis-Acetylacrylate. Protoanemonin + H2O <=> cis-Acetylacrylate (R05510, EC 3.1.1.45). Catalysed by carboxymethylenebutenolidase: CBI38_00320, CBI38_02570, CBI38_09065.
  2-Bromomaleylacetate <=> 2-Maleylacetate. 2-Bromomaleylacetate + NADH + H+ <=> 2-Maleylacetate + NAD+ + Bromide (R07781, EC 1.3.1.32). Catalysed by maleylacetate reductase: CBI38_00610.
  2,3,4,5-Tetrahydrodipicolinate <=> N-Succinyl-2-L-amino-6-oxoheptanedioate. Succinyl-CoA + 2,3,4,5-Tetrahydrodipicolinate + H2O <=> CoA + N-Succinyl-2-L-amino-6-oxoheptanedioate (R04365, EC 2.3.1.117). Catalysed by 2,3,4,5-tetrahydropyridine-2,6-dicarboxylate N-succinyltransferase: CBI38_20930.
  N-Succinyl-LL-2,6-diaminoheptanedioate <=> N-Succinyl-2-L-amino-6-oxoheptanedioate. N-Succinyl-LL-2,6-diaminoheptanedioate + 2-Oxoglutarate <=> N-Succinyl-2-L-amino-6-oxoheptanedioate + L-Glutamate (R04475, EC 2.6.1.17). Catalysed by acetylornithine/N-succinyldiaminopimelate aminotransferase: CBI38_13090; N-succinyldiaminopimelate aminotransferase: CBI38_06315.
  cis-4-Carboxymethylenebut-2-en-4-olide <=> 2-Maleylacetate. cis-4-Carboxymethylenebut-2-en-4-olide + H2O <=> 2-Maleylacetate (R03893, EC 3.1.1.45). Catalysed by carboxymethylenebutenolidase: CBI38_00320, CBI38_02570, CBI38_09065.
  1,1-Dichloro-2,2-bis(4-chlorophenyl)ethylene <=> cis-3-[2,2-Dichloro-1-(4-chlorophenyl)vinyl]-6-chlorocyclohexa-3,5-diene-1,2-diol. 1,1-Dichloro-2,2-bis(4-chlorophenyl)ethylene + NADH + H+ + Oxygen <=> cis-3-[2,2-Dichloro-1-(4-chlorophenyl)vinyl]-6-chlorocyclohexa-3,5-diene-1,2-diol + NAD+ (R05475, EC 1.14.12.-). Catalysed by biphenyl 2,3-dioxygenase subunit alpha: CBI38_14145; biphenyl 2,3-dioxygenase subunit beta: CBI38_14150; biphenyl 2,3-dioxygenase ferredoxin component: CBI38_14155; biphenyl 2,3-dioxygenase ferredoxin reductase component: CBI38_14160.
  1,1-Dichloro-2-(dihydroxy-4'-chlorophenyl)-2-(4'-chlorophenyl)ethylene <=> 6-Oxo-2-hydroxy-7-(4'-chlorophenyl)-3,8,8-trichloroocta-2E,4E,7E-trienoate. 1,1-Dichloro-2-(dihydroxy-4'-chlorophenyl)-2-(4'-chlorophenyl)ethylene + Oxygen <=> 6-Oxo-2-hydroxy-7-(4'-chlorophenyl)-3,8,8-trichloroocta-2E,4E,7E-trienoate (R05256, EC 1.13.11.-). Catalysed by biphenyl-2,3-diol 1,2-dioxygenase: CBI38_14170.
  Chloroacetaldehyde <=> Chloroacetic acid. Chloroacetaldehyde + NAD+ + H2O <=> Chloroacetic acid + NADH + H+ (R05286, EC 1.2.1.3). Catalysed by aldehyde dehydrogenase (NAD+): CBI38_01050, CBI38_04880, CBI38_05425, CBI38_05490, CBI38_05600, CBI38_09085, CBI38_16315, CBI38_16405, CBI38_16550, CBI38_16585, CBI38_25405, CBI38_25695, CBI38_26420, CBI38_28160, CBI38_32210, CBI38_37030.
  4-Methylmuconolactone <=> 3-Methyl-cis,cis-hexadienedioate (R05300, EC 5.5.1.1). Catalysed by muconate cycloisomerase: CBI38_27060.
  trans-3-Chloro-2-propene-1-ol <=> trans-3-Chloroallyl aldehyde. trans-3-Chloro-2-propene-1-ol + NAD+ <=> trans-3-Chloroallyl aldehyde + NADH + H+ (R05233, EC 1.1.1.1). Catalysed by alcohol dehydrogenase: CBI38_25905; S-(hydroxymethyl)glutathione dehydrogenase / alcohol dehydrogenase: CBI38_11710, CBI38_11835, CBI38_24790; alcohol dehydrogenase, propanol-preferring: CBI38_00555, CBI38_01200, CBI38_07390, CBI38_21485.
  trans-3-Chloroallyl aldehyde <=> trans-3-Chloroacrylic acid. trans-3-Chloroallyl aldehyde + H2O <=> trans-3-Chloroacrylic acid + 2 H+ (R05237, EC 1.2.1.3). Catalysed by aldehyde dehydrogenase (NAD+): CBI38_01050, CBI38_04880, CBI38_05425, CBI38_05490, CBI38_05600, CBI38_09085, CBI38_16315, CBI38_16405, CBI38_16550, CBI38_16585, CBI38_25405, CBI38_25695, CBI38_26420, CBI38_28160, CBI38_32210, CBI38_37030.
  cis-3-Chloro-2-propene-1-ol <=> cis-3-Chloroallyl aldehyde. cis-3-Chloro-2-propene-1-ol + NAD+ <=> cis-3-Chloroallyl aldehyde + NADH + H+ (R05234, EC 1.1.1.1). Catalysed by alcohol dehydrogenase: CBI38_25905; S-(hydroxymethyl)glutathione dehydrogenase / alcohol dehydrogenase: CBI38_11710, CBI38_11835, CBI38_24790; alcohol dehydrogenase, propanol-preferring: CBI38_00555, CBI38_01200, CBI38_07390, CBI38_21485.
  cis-3-Chloroallyl aldehyde <=> cis-3-Chloroacrylic acid. cis-3-Chloroallyl aldehyde + H2O <=> cis-3-Chloroacrylic acid + 2 H+ (R05238, EC 1.2.1.3). Catalysed by aldehyde dehydrogenase (NAD+): CBI38_01050, CBI38_04880, CBI38_05425, CBI38_05490, CBI38_05600, CBI38_09085, CBI38_16315, CBI38_16405, CBI38_16550, CBI38_16585, CBI38_25405, CBI38_25695, CBI38_26420, CBI38_28160, CBI38_32210, CBI38_37030.
  2,4-Dichlorophenol <=> 3,5-Dichlorocatechol. 2,4-Dichlorophenol + Oxygen + NADPH + H+ <=> 3,5-Dichlorocatechol + NADP+ + H2O (R03997, EC 1.14.13.20). Catalysed by 2,4-dichlorophenol 6-monooxygenase: CBI38_01165, CBI38_32790.
  2-Hydroxy-6-oxoocta-2,4,7-trienoate <=> 2-Hydroxy-2,4-pentadienoate + Acrylic acid. 2-Hydroxy-6-oxoocta-2,4,7-trienoate + H2O <=> 2-Hydroxy-2,4-pentadienoate + Acrylic acid (R05362, EC 3.7.1.9). Catalysed by 2-hydroxymuconate-semialdehyde hydrolase: CBI38_14185.
  Styrene <=> (S)-2-Phenyloxirane. Styrene + FADH2 + Oxygen <=> (S)-2-Phenyloxirane + FAD + H2O (R05488, EC 1.14.14.11). Catalysed by styrene monooxygenase: CBI38_31970; styrene monooxygenase reductase component: CBI38_31975.
  (S)-2-Phenyloxirane <=> Phenylacetaldehyde (R10697, EC 5.3.99.7). Catalysed by styrene-oxide isomerase: CBI38_31980.
  Phenylacetaldehyde <=> Phenylacetic acid. Phenylacetaldehyde + NAD+ + H2O <=> Phenylacetic acid + NADH + H+ (R02536, EC 1.2.1.39, 1.2.1.5). Catalysed by aldehyde dehydrogenase (NAD(P)+): CBI38_09155; phenylacetaldehyde dehydrogenase: CBI38_16370, CBI38_27495.
  Phenylacetaldehyde <=> Phenylacetic acid. Phenylacetaldehyde + NADP+ + H2O <=> Phenylacetic acid + NADPH + H+ (R02537, EC 1.2.1.5). Catalysed by aldehyde dehydrogenase (NAD(P)+): CBI38_09155.
  Benzoylacetyl-CoA <=> Benzoyl-CoA. Benzoylacetyl-CoA + CoA <=> Benzoyl-CoA + Acetyl-CoA (R05506, EC 2.3.1.16). Catalysed by acetyl-CoA acyltransferase: CBI38_00940, CBI38_01640, CBI38_04325, CBI38_04955, CBI38_05355, CBI38_17050, CBI38_23670, CBI38_26130, CBI38_26680, CBI38_28075, CBI38_30050, CBI38_34360.
  3-(2,3-Dihydroxyphenyl)propanoate <=> 2-Hydroxy-6-oxonona-2,4-diene-1,9-dioate. 3-(2,3-Dihydroxyphenyl)propanoate + Oxygen <=> 2-Hydroxy-6-oxonona-2,4-diene-1,9-dioate (R04376, EC 1.13.11.16). Catalysed by 2,3-dihydroxyphenylpropionate 1,2-dioxygenase: mhpB.
  3-(3-Hydroxyphenyl)propanoic acid <=> 3-(2,3-Dihydroxyphenyl)propanoate. 3-(3-Hydroxyphenyl)propanoic acid + Oxygen + NADH + H+ <=> 3-(2,3-Dihydroxyphenyl)propanoate + H2O + NAD+ (R06786, EC 1.14.13.127). Catalysed by 3-(3-hydroxy-phenyl)propionate hydroxylase: CBI38_01060, CBI38_04640, CBI38_08915.
  Phenylpropanoate <=> cis-3-(Carboxy-ethyl)-3,5-cyclo-hexadiene-1,2-diol. Phenylpropanoate + Oxygen + NADH + H+ <=> cis-3-(Carboxy-ethyl)-3,5-cyclo-hexadiene-1,2-diol + NAD+ (R06782, EC 1.14.12.19). Catalysed by 3-phenylpropionate/trans-cinnamate dioxygenase ferredoxin reductase component: CBI38_08695, CBI38_11040, CBI38_21755, CBI38_22425, CBI38_22740, CBI38_22905, CBI38_28150, CBI38_30940, CBI38_31495, CBI38_31580, CBI38_32220, CBI38_34510, CBI38_37140.
  4-Chlorophenol <=> 4-Chlorocatechol. 4-Chlorophenol + Oxygen + NADPH + H+ <=> 4-Chlorocatechol + NADP+ + H2O (R05441, EC 1.14.13.20). Catalysed by 2,4-dichlorophenol 6-monooxygenase: CBI38_01165, CBI38_32790.
  4-Chlorocatechol <=> 3-Chloro-cis,cis-muconate. 4-Chlorocatechol + Oxygen <=> 3-Chloro-cis,cis-muconate (R04258, EC 1.13.11.1). Catalysed by catechol 1,2-dioxygenase: CBI38_27065, CBI38_27555.
  cis-2-Chloro-4-carboxymethylenebut-2-en-1,4-olide <=> 2-Chloromaleylacetate. cis-2-Chloro-4-carboxymethylenebut-2-en-1,4-olide + H2O <=> 2-Chloromaleylacetate (R05511, EC 3.1.1.45). Catalysed by carboxymethylenebutenolidase: CBI38_00320, CBI38_02570, CBI38_09065.
  trans-4-Carboxymethylenebut-2-en-4-olide <=> 2-Maleylacetate. trans-4-Carboxymethylenebut-2-en-4-olide + H2O <=> 2-Maleylacetate (R06838, EC 3.1.1.45). Catalysed by carboxymethylenebutenolidase: CBI38_00320, CBI38_02570, CBI38_09065.
  3-Chlorocatechol <=> 3-Chloro-2-hydroxymuconic semialdehyde. 3-Chlorocatechol + Oxygen <=> 3-Chloro-2-hydroxymuconic semialdehyde (R07827, EC 1.13.11.39). Catalysed by biphenyl-2,3-diol 1,2-dioxygenase: CBI38_14170.
  Urea-1-carboxylate <=> CO2. Urea-1-carboxylate + H2O <=> 2 CO2 + 2 Ammonia (R00005, EC 3.5.1.54). Catalysed by allophanate hydrolase: CBI38_07460.
  Phenanthrene <=> (+)-cis-3,4-Dihydrophenanthrene-3,4-diol. Phenanthrene + NADH + H+ + Oxygen <=> (+)-cis-3,4-Dihydrophenanthrene-3,4-diol + NAD+ (R05843, EC 1.13.11.-). Catalysed by PAH dioxygenase large subunit: CBI38_30600.
  (3Z)-4-(2-Carboxyphenyl)-2-oxobut-3-enoate <=> 2-Carboxybenzaldehyde. (3Z)-4-(2-Carboxyphenyl)-2-oxobut-3-enoate + H2O <=> 2-Carboxybenzaldehyde + Pyruvate (R07713, EC 4.1.2.34). Catalysed by 4-(2-carboxyphenyl)-2-oxobut-3-enoate aldolase: CBI38_30580.
  (4S,7R)-4-Isopropenyl-7-methyl-2-oxo-oxepanone <=> (3S)-6-Hydroxy-3-isopropenyl-heptanoate. (4S,7R)-4-Isopropenyl-7-methyl-2-oxo-oxepanone + H2O <=> (3S)-6-Hydroxy-3-isopropenyl-heptanoate (R06392, EC 3.1.1.83). Catalysed by epsilon-lactone hydrolase: CBI38_25685.
  (R)-Limonene <=> Limonene-1,2-epoxide. (R)-Limonene + NADH + Oxygen + H+ <=> Limonene-1,2-epoxide + NAD+ + H2O (R06398, EC 1.14.13.107). Catalysed by limonene 1,2-monooxygenase: CBI38_33465.
  Limonene-1,2-epoxide <=> Limonene-1,2-diol. Limonene-1,2-epoxide + H2O <=> Limonene-1,2-diol (R05784, EC 3.3.2.8). Catalysed by limonene-1,2-epoxide hydrolase: CBI38_10435, CBI38_22010, CBI38_32865.
  2,5-Dichloro-carboxymethylenebut-2-en-4-olide <=> 2,5-Dichloro-4-oxohex-2-enedioate. 2,5-Dichloro-carboxymethylenebut-2-en-4-olide + H2O <=> 2,5-Dichloro-4-oxohex-2-enedioate (R06835, EC 3.1.1.45). Catalysed by carboxymethylenebutenolidase: CBI38_00320, CBI38_02570, CBI38_09065.
  2,5-Dichloro-4-oxohex-2-enedioate <=> 2-Chloro-3-oxoadipate. 2,5-Dichloro-4-oxohex-2-enedioate + 2 NADH + 2 H+ <=> 2-Chloro-3-oxoadipate + Hydrochloric acid + 2 NAD+ (R06848, EC 1.3.1.32). Catalysed by maleylacetate reductase: CBI38_00610.
  4'-Hydroxyacetophenone <=> 4-Hydroxyphenyl acetate. 4'-Hydroxyacetophenone + NADPH + H+ + Oxygen <=> 4-Hydroxyphenyl acetate + NADP+ + H2O (R06892, EC 1.14.13.84). Catalysed by 4-hydroxyacetophenone monooxygenase: CBI38_08630, CBI38_34625.
  1-Hydroxymethylnaphthalene <=> 1-Naphthaldehyde. 1-Hydroxymethylnaphthalene + NAD+ <=> 1-Naphthaldehyde + NADH + H+ (R06917, EC 1.1.1.1). Catalysed by alcohol dehydrogenase: CBI38_25905; S-(hydroxymethyl)glutathione dehydrogenase / alcohol dehydrogenase: CBI38_11710, CBI38_11835, CBI38_24790; alcohol dehydrogenase, propanol-preferring: CBI38_00555, CBI38_01200, CBI38_07390, CBI38_21485.
  (2-Naphthyl)methanol <=> 2-Naphthaldehyde. (2-Naphthyl)methanol + NAD+ <=> 2-Naphthaldehyde + NADH + H+ (R06927, EC 1.1.1.1). Catalysed by alcohol dehydrogenase: CBI38_25905; S-(hydroxymethyl)glutathione dehydrogenase / alcohol dehydrogenase: CBI38_11710, CBI38_11835, CBI38_24790; alcohol dehydrogenase, propanol-preferring: CBI38_00555, CBI38_01200, CBI38_07390, CBI38_21485.
  Phenylacetonitrile <=> 2-Phenylacetamide. Phenylacetonitrile + H2O <=> 2-Phenylacetamide (R07854, EC 4.2.1.84). Catalysed by nitrile hydratase subunit alpha: CBI38_29975; nitrile hydratase subunit beta: CBI38_29970.
  2-Phenylacetamide <=> Phenylacetic acid. 2-Phenylacetamide + H2O <=> Phenylacetic acid + Ammonia (R02540, EC 3.5.1.4). Catalysed by amidase: CBI38_01965, CBI38_03595, CBI38_20620, CBI38_21585, CBI38_29985, amiE.
  Bromoxynil <=> 3,5-Dibromo-4-hydroxybenzamide. Bromoxynil + H2O <=> 3,5-Dibromo-4-hydroxybenzamide (R07780, EC 4.2.1.84). Catalysed by nitrile hydratase subunit alpha: CBI38_29975; nitrile hydratase subunit beta: CBI38_29970.
  Thiobenzamide <=> Thiobenzamide S-oxide. Thiobenzamide + Oxygen + NADPH + H+ <=> Thiobenzamide S-oxide + NADP+ + H2O (R07836, EC 1.14.13.-). Catalysed by monooxygenase: CBI38_28385.
  Thiobenzamide S-oxide <=> Thiobenzamide S,S-dioxide. Thiobenzamide S-oxide + NADPH + H+ + Oxygen <=> Thiobenzamide S,S-dioxide + NADP+ + H2O (R07837, EC 1.14.13.-). Catalysed by monooxygenase: CBI38_28385.
  Benzonitrile <=> Benzamide. Benzonitrile + H2O <=> Benzamide (R05596, EC 4.2.1.84). Catalysed by nitrile hydratase subunit alpha: CBI38_29975; nitrile hydratase subunit beta: CBI38_29970.
  Benzamide <=> Benzoate. Benzamide + H2O <=> Benzoate + Ammonia (R05590, EC 3.5.1.4). Catalysed by amidase: CBI38_01965, CBI38_03595, CBI38_20620, CBI38_21585, CBI38_29985, amiE.
  2,4-Diamino-6-nitrotoluene <=> 2,4-Diamino-6-hydroxylaminotoluene (R08034, EC 1.12.99.6). Catalysed by hydrogenase large subunit: CBI38_04345; hydrogenase small subunit: CBI38_04340.
  2-Fluorobenzoate <=> 2-Fluorocyclohexadiene-cis,cis-1,2-diol-1-carboxylate. 2-Fluorobenzoate + NADH + H+ + Oxygen <=> 2-Fluorocyclohexadiene-cis,cis-1,2-diol-1-carboxylate + NAD+ (R08100, EC 1.14.12.10). Catalysed by benzoate/toluate 1,2-dioxygenase subunit alpha: CBI38_27115; benzoate/toluate 1,2-dioxygenase subunit beta: CBI38_27120; benzoate/toluate 1,2-dioxygenase reductase component: CBI38_27125.
  2-Fluorobenzoate <=> 6-Fluorocyclohexadiene-cis,cis-1,2-diol-1-carboxylate. 2-Fluorobenzoate + NADH + H+ + Oxygen <=> 6-Fluorocyclohexadiene-cis,cis-1,2-diol-1-carboxylate + NAD+ (R08101, EC 1.14.12.10). Catalysed by benzoate/toluate 1,2-dioxygenase subunit alpha: CBI38_27115; benzoate/toluate 1,2-dioxygenase subunit beta: CBI38_27120; benzoate/toluate 1,2-dioxygenase reductase component: CBI38_27125.
  3-Fluorocatechol <=> 2-Fluoro-cis,cis-muconate. 3-Fluorocatechol + Oxygen <=> 2-Fluoro-cis,cis-muconate (R08114, EC 1.13.11.1). Catalysed by catechol 1,2-dioxygenase: CBI38_27065, CBI38_27555.
  5-Fluoromuconolactone <=> 2-Maleylacetate. 5-Fluoromuconolactone + H2O <=> 2-Maleylacetate + Hydrofluoric acid (R08120, EC 3.1.1.45). Catalysed by carboxymethylenebutenolidase: CBI38_00320, CBI38_02570, CBI38_09065.
  4-Fluorocatechol <=> 3-Fluoro-cis,cis-muconate. 4-Fluorocatechol + Oxygen <=> 3-Fluoro-cis,cis-muconate (R08115, EC 1.13.11.1). Catalysed by catechol 1,2-dioxygenase: CBI38_27065, CBI38_27555.
  3-Fluoro-cis,cis-muconate <=> 4-Fluoromuconolactone (R08116, EC 5.5.1.1). Catalysed by muconate cycloisomerase: CBI38_27060.
  4-Fluoromuconolactone <=> 2-Maleylacetate. 4-Fluoromuconolactone + H2O <=> 2-Maleylacetate + Hydrofluoric acid (R08121, EC 3.1.1.45). Catalysed by carboxymethylenebutenolidase: CBI38_00320, CBI38_02570, CBI38_09065.
  3-Fluorobenzoate <=> 3-Fluorocyclohexadiene-cis,cis-1,2-diol-1-carboxylate. 3-Fluorobenzoate + NADH + Oxygen + H+ <=> 3-Fluorocyclohexadiene-cis,cis-1,2-diol-1-carboxylate + NAD+ (R08108, EC 1.14.12.10). Catalysed by benzoate/toluate 1,2-dioxygenase subunit alpha: CBI38_27115; benzoate/toluate 1,2-dioxygenase subunit beta: CBI38_27120; benzoate/toluate 1,2-dioxygenase reductase component: CBI38_27125.
  3-Fluorocyclohexadiene-cis,cis-1,2-diol-1-carboxylate <=> 3-Fluorocatechol. 3-Fluorocyclohexadiene-cis,cis-1,2-diol-1-carboxylate + NAD+ <=> 3-Fluorocatechol + NADH + CO2 + H+ (R08111, EC 1.3.1.25). Catalysed by dihydroxycyclohexadiene carboxylate dehydrogenase: benD.
  3-Fluorobenzoate <=> 5-Fluorocyclohexadiene-cis,cis-1,2-diol-1-carboxylate. 3-Fluorobenzoate + NADH + H+ + Oxygen <=> 5-Fluorocyclohexadiene-cis,cis-1,2-diol-1-carboxylate + NAD+ (R08109, EC 1.14.12.10). Catalysed by benzoate/toluate 1,2-dioxygenase subunit alpha: CBI38_27115; benzoate/toluate 1,2-dioxygenase subunit beta: CBI38_27120; benzoate/toluate 1,2-dioxygenase reductase component: CBI38_27125.
  5-Fluorocyclohexadiene-cis,cis-1,2-diol-1-carboxylate <=> 4-Fluorocatechol. 5-Fluorocyclohexadiene-cis,cis-1,2-diol-1-carboxylate + NAD+ <=> 4-Fluorocatechol + NADH + CO2 + H+ (R08112, EC 1.3.1.25). Catalysed by dihydroxycyclohexadiene carboxylate dehydrogenase: benD.
  4-Fluorobenzoate <=> 4-Fluorocyclohexadiene-cis,cis-1,2-diol-1-carboxylate. 4-Fluorobenzoate + NADH + H+ + Oxygen <=> 4-Fluorocyclohexadiene-cis,cis-1,2-diol-1-carboxylate + NAD+ (R08110, EC 1.14.12.10). Catalysed by benzoate/toluate 1,2-dioxygenase subunit alpha: CBI38_27115; benzoate/toluate 1,2-dioxygenase subunit beta: CBI38_27120; benzoate/toluate 1,2-dioxygenase reductase component: CBI38_27125.
  4-Fluorocyclohexadiene-cis,cis-1,2-diol-1-carboxylate <=> 4-Fluorocatechol. 4-Fluorocyclohexadiene-cis,cis-1,2-diol-1-carboxylate + NAD+ <=> 4-Fluorocatechol + NADH + CO2 + H+ (R08113, EC 1.3.1.25). Catalysed by dihydroxycyclohexadiene carboxylate dehydrogenase: benD.
  Tetrachlorocatechol <=> Tetrachloro-cis,cis-muconate. Tetrachlorocatechol + Oxygen <=> Tetrachloro-cis,cis-muconate (R09134, EC 1.13.11.1). Catalysed by catechol 1,2-dioxygenase: CBI38_27065, CBI38_27555.
  2,3,5-Trichlorodienelactone <=> 2,3,5-Trichloromaleylacetate. 2,3,5-Trichlorodienelactone + H2O <=> 2,3,5-Trichloromaleylacetate (R09136, EC 3.1.1.45). Catalysed by carboxymethylenebutenolidase: CBI38_00320, CBI38_02570, CBI38_09065.
  2,3,5-Trichloromaleylacetate <=> 2,4-Dichloro-3-oxoadipate. 2,3,5-Trichloromaleylacetate + 2 NADH + 2 H+ <=> 2,4-Dichloro-3-oxoadipate + 2 NAD+ + Hydrochloric acid (R09137, EC 1.3.1.32). Catalysed by maleylacetate reductase: CBI38_00610.
  2,3,5-Trichloromaleylacetate <=> 2,4-Dichloro-3-oxoadipate. 2,3,5-Trichloromaleylacetate + 2 NADPH + 2 H+ <=> 2,4-Dichloro-3-oxoadipate + 2 NADP+ + Hydrochloric acid (R09138, EC 1.3.1.32). Catalysed by maleylacetate reductase: CBI38_00610.
  3-Chloro-2-methyldienelactone <=> 3-Chloro-2-methylmaleylacetate. 3-Chloro-2-methyldienelactone + H2O <=> 3-Chloro-2-methylmaleylacetate (R09220, EC 3.1.1.45). Catalysed by carboxymethylenebutenolidase: CBI38_00320, CBI38_02570, CBI38_09065.
  2-Chloro-5-methyl-cis-dienelactone <=> 2-Chloro-5-methylmaleylacetate. 2-Chloro-5-methyl-cis-dienelactone + H2O <=> 2-Chloro-5-methylmaleylacetate (R09222, EC 3.1.1.45). Catalysed by carboxymethylenebutenolidase: CBI38_00320, CBI38_02570, CBI38_09065.
  2-Chloro-5-methylmaleylacetate <=> 5-Methylmaleylacetate. 2-Chloro-5-methylmaleylacetate + NADH + H+ <=> 5-Methylmaleylacetate + NAD+ + Hydrochloric acid (R09223, EC 1.3.1.32). Catalysed by maleylacetate reductase: CBI38_00610.
  5-Methylmaleylacetate <=> 2-Methyl-3-oxoadipate. 5-Methylmaleylacetate + NADH + H+ <=> 2-Methyl-3-oxoadipate + NAD+ (R09224, EC 1.3.1.32). Catalysed by maleylacetate reductase: CBI38_00610.
  (S)-Limonene <=> (4S)-Limonene-1,2-epoxide. (S)-Limonene + NADH + H+ + Oxygen <=> (4S)-Limonene-1,2-epoxide + NAD+ + H2O (R09385, EC 1.14.13.107). Catalysed by limonene 1,2-monooxygenase: CBI38_33465.
  (4S)-Limonene-1,2-epoxide <=> (1R,2R,4S)-Limonene-1,2-diol. (4S)-Limonene-1,2-epoxide + H2O <=> (1R,2R,4S)-Limonene-1,2-diol (R09387, EC 3.3.2.8). Catalysed by limonene-1,2-epoxide hydrolase: CBI38_10435, CBI38_22010, CBI38_32865.
  (S)-Limonene <=> (4S)-Limonene-1,2-epoxide. (S)-Limonene + NADPH + Oxygen + H+ <=> (4S)-Limonene-1,2-epoxide + NADP+ + H2O (R09389, EC 1.14.13.107). Catalysed by limonene 1,2-monooxygenase: CBI38_33465.
  (R)-Limonene <=> Limonene-1,2-epoxide. (R)-Limonene + NADPH + Oxygen + H+ <=> Limonene-1,2-epoxide + NADP+ + H2O (R09393, EC 1.14.13.107). Catalysed by limonene 1,2-monooxygenase: CBI38_33465.
  Methanesulfonic acid <=> Sulfite. Methanesulfonic acid + NADH + H+ + Oxygen <=> Formaldehyde + NAD+ + Sulfite + H2O (R09513, EC 1.14.13.111). Catalysed by toluene monooxygenase system ferredoxin subunit: CBI38_31765, CBI38_32270.
  1D-chiro-Inositol <=> 1-Keto-D-chiro-inositol. 1D-chiro-Inositol + NAD+ <=> 1-Keto-D-chiro-inositol + NADH + H+ (R09951, EC 1.1.1.369). Catalysed by myo-inositol 2-dehydrogenase / D-chiro-inositol 1-dehydrogenase: CBI38_11115.
  5alpha-Androstane-3,17-dione <=> Androstenedione. 5alpha-Androstane-3,17-dione + Acceptor <=> Androstenedione + Reduced acceptor (R01834, EC 1.3.99.5). Catalysed by 3-oxo-5alpha-steroid 4-dehydrogenase: CBI38_22585.
  5-Androstene-3,17-dione <=> Androstenedione (R09955, EC 5.3.3.1). Catalysed by steroid Delta-isomerase: CBI38_01410, CBI38_04965, CBI38_30325.
  Methanesulfonic acid <=> Sulfite. Methanesulfonic acid + Reduced FMN + Oxygen <=> FMN + Sulfite + H2O + Formaldehyde (R10206, EC 1.14.14.34, 1.14.14.5). Catalysed by FMN reductase: CBI38_09115; alkanesulfonate monooxygenase: CBI38_01775, CBI38_01780, CBI38_27265.
  o-Methoxyphenol <=> Catechol. o-Methoxyphenol + [Reduced NADPH---hemoprotein reductase] + Oxygen <=> Catechol + [Oxidized NADPH---hemoprotein reductase] + Formaldehyde + H2O (R12301, EC 1.14.14.-). Catalysed by aromatic O-demethylase, cytochrome P450 subunit: CBI38_27105.
  (-)-Bornane-2,5-dione <=> (-)-5-Oxo-1,2-campholide. (-)-Bornane-2,5-dione + Reduced FMN + Oxygen <=> (-)-5-Oxo-1,2-campholide + FMN + H2O (R12149, EC 1.14.14.155). Catalysed by 3,6-diketocamphane 1,6-monooxygenase: CBI38_08590.
  3,24-Dioxocholest-4-en-26-oyl-CoA <=> 3-Oxochol-4-en-24-oyl-CoA. 3,24-Dioxocholest-4-en-26-oyl-CoA + CoA <=> 3-Oxochol-4-en-24-oyl-CoA + Propanoyl-CoA (R13467, EC 2.3.1.16). Catalysed by acetyl-CoA acyltransferase: CBI38_00940, CBI38_01640, CBI38_04325, CBI38_04955, CBI38_05355, CBI38_17050, CBI38_23670, CBI38_26130, CBI38_26680, CBI38_28075, CBI38_30050, CBI38_34360.
  3,22-Dioxochol-4-en-24-oyl-CoA <=> 3-Oxopregnene-20-carboxyl-CoA. 3,22-Dioxochol-4-en-24-oyl-CoA + CoA <=> 3-Oxopregnene-20-carboxyl-CoA + Acetyl-CoA (R13471, EC 2.3.1.16). Catalysed by acetyl-CoA acyltransferase: CBI38_00940, CBI38_01640, CBI38_04325, CBI38_04955, CBI38_05355, CBI38_17050, CBI38_23670, CBI38_26130, CBI38_26680, CBI38_28075, CBI38_30050, CBI38_34360.
  17-Hydroxy-3-oxo-4-pregnene-20-carboxyl-CoA <=> Androstenedione. 17-Hydroxy-3-oxo-4-pregnene-20-carboxyl-CoA <=> Androstenedione + Propanoyl-CoA (R13474, EC 4.1.3.-). Catalysed by 17-hydroxy-3-oxo-4-pregnene-20-carboxyl-CoA lyase: CBI38_01285.
  3-[(3aS,4S,5R,7aS)-5-Hydroxy-7a-methyl-1-oxooctahydro-1H-inden-4-yl]-3-oxopropanoyl-CoA <=> (3aS,4S,5R,7aS)-5-Hydroxy-7a-methyl-1-oxooctahydro-1H-indene-4-carboxyl-CoA + Acetyl-CoA. 3-[(3aS,4S,5R,7aS)-5-Hydroxy-7a-methyl-1-oxooctahydro-1H-inden-4-yl]-3-oxopropanoyl-CoA + CoA <=> (3aS,4S,5R,7aS)-5-Hydroxy-7a-methyl-1-oxooctahydro-1H-indene-4-carboxyl-CoA + Acetyl-CoA (R13479, EC 2.3.1.16). Catalysed by acetyl-CoA acyltransferase: CBI38_00940, CBI38_01640, CBI38_04325, CBI38_04955, CBI38_05355, CBI38_17050, CBI38_23670, CBI38_26130, CBI38_26680, CBI38_28075, CBI38_30050, CBI38_34360.
  9-Carboxy-6-methyl-3,7-dioxononanoyl-CoA <=> 7-Carboxy-4-methyl-5-oxoheptanoyl-CoA. 9-Carboxy-6-methyl-3,7-dioxononanoyl-CoA + CoA <=> 7-Carboxy-4-methyl-5-oxoheptanoyl-CoA + Acetyl-CoA (R13483, EC 2.3.1.16). Catalysed by acetyl-CoA acyltransferase: CBI38_00940, CBI38_01640, CBI38_04325, CBI38_04955, CBI38_05355, CBI38_17050, CBI38_23670, CBI38_26130, CBI38_26680, CBI38_28075, CBI38_30050, CBI38_34360.
  Guanidine <=> Carboxyguanidine. ATP + Guanidine + HCO3- <=> ADP + Orthophosphate + Carboxyguanidine (R13626, EC 6.3.4.26). Catalysed by urea/guanidine carboxylase: CBI38_07465, CBI38_16755.
  Carboxyguanidine <=> Urea-1-carboxylate. Carboxyguanidine + H2O <=> Urea-1-carboxylate + Ammonia (R13628, EC 3.5.1.140). Catalysed by carboxyguanidine deiminase: CBI38_16765; carboxyguanidine deiminase: CBI38_16760.

Other genes on the map
  CBI38_16470: carnitine dehydratase [K01796; EC 5.1.99.4]
  CBI38_23615: carnitine dehydratase [K01796; EC 5.1.99.4]
  CBI38_26155: carnitine dehydratase [K01796; EC 5.1.99.4]
  CBI38_33425: carnitine dehydratase [K01796; EC 5.1.99.4]
  CBI38_08690: ferredoxin, 2Fe-2S [K04755]
  CBI38_22420: ferredoxin, 2Fe-2S [K04755]
  CBI38_22745: ferredoxin, 2Fe-2S [K04755]
  CBI38_22900: ferredoxin, 2Fe-2S [K04755]
  CBI38_28140: ferredoxin, 2Fe-2S [K04755]
  CBI38_32225: ferredoxin, 2Fe-2S [K04755]
  CBI38_34515: ferredoxin, 2Fe-2S [K04755]
  CBI38_37130: ferredoxin, 2Fe-2S [K04755]
  CBI38_27285: dimethyl sulfone monooxygenase SfnG [K17228; EC 1.14.14.35]
  CBI38_03900: acyl-CoA dehydrogenase [K22821; EC 1.3.99.-]
  CBI38_03905: acyl-CoA dehydrogenase [K22822; EC 1.3.99.-]

Modules complete in this genome
  Ectoine biosynthesis, aspartate => ectoine (M00033)
  Formaldehyde assimilation, ribulose monophosphate pathway (M00345)
  Pentose phosphate pathway (Pentose phosphate cycle) (M00004)
  Pentose phosphate pathway, oxidative phase, glucose-6P => ribulose-5P (M00006)
  Pentose phosphate pathway, non-oxidative phase, fructose-6P => ribose-5P (M00007)
  Entner-Doudoroff pathway, glucose-6P => glyceraldehyde-3P + pyruvate (M00008)
  Assimilatory sulfate reduction, sulfate => H2S (M00176)
  Trans-cinnamate degradation, trans-cinnamate => acetyl-CoA (M00545)
  Benzoate degradation, benzoate => catechol / methylbenzoate => methylcatechol (M00551)
  Catechol ortho-cleavage, catechol => 3-oxoadipate (M00568)
  Phosphate acetyltransferase-acetate kinase pathway, acetyl-CoA => acetate (M00579)
  CAM (Crassulacean acid metabolism), dark (M00168)

Related pathways
  Glycolysis / Gluconeogenesis; Citrate cycle (TCA cycle); Pentose phosphate pathway; Fructose and mannose metabolism; Ascorbate and aldarate metabolism; Purine metabolism; Glycine, serine and threonine metabolism; Lysine biosynthesis; Lysine degradation; Tyrosine metabolism; Phenylalanine metabolism; Chlorocyclohexane and chlorobenzene degradation; Benzoate degradation; Fluorobenzoate degradation; Inositol phosphate metabolism; Pyruvate metabolism; Dioxin degradation; Xylene degradation; Toluene degradation; Polycyclic aromatic hydrocarbon degradation; Chloroalkane and chloroalkene degradation; Naphthalene degradation; Aminobenzoate degradation; Glyoxylate and dicarboxylate metabolism; Styrene degradation; Methane metabolism; Vitamin B6 metabolism; Nicotinate and nicotinamide metabolism; Atrazine degradation; Limonene degradation; Pinene, camphor and geraniol degradation; Nitrogen metabolism; Sulfur metabolism; Caprolactam degradation; Steroid degradation
